A KEGG organism pathway
Organism: Salmonella bongori serovar 48:z41:-- (Prokaryotes > Bacteria > Enterobacteria > Salmonella)
Projected from a reference pathway through KEGG orthologs, so not all of it need apply to this organism.

[Reaction sequence 1 (genes listed for only part of it)]
(1) Palmitoyl-CoA => trans-Hexadec-2-enoyl-CoA. Palmitoyl-CoA + FAD <=> trans-Hexadec-2-enoyl-CoA + FADH2 (R01279, EC 1.3.99.-). Catalysed by acyl-CoA dehydrogenase: fadE (N643_01270).
(2) trans-Hexadec-2-enoyl-CoA <=> (S)-3-Hydroxyhexadecanoyl-CoA. (S)-3-Hydroxyhexadecanoyl-CoA <=> trans-Hexadec-2-enoyl-CoA + H2O (R04738, EC 4.2.1.17). Catalysed by 3-hydroxyacyl-CoA dehydrogenase / enoyl-CoA hydratase / 3-hydroxybutyryl-CoA epimerase: fadJ (N643_10610); 3-hydroxyacyl-CoA dehydrogenase / enoyl-CoA hydratase / 3-hydroxybutyryl-CoA epimerase / enoyl-CoA isomerase: fadB (N643_17595).
(3) (S)-3-Hydroxyhexadecanoyl-CoA <=> 3-Oxopalmitoyl-CoA. (S)-3-Hydroxyhexadecanoyl-CoA + NAD+ <=> 3-Oxopalmitoyl-CoA + NADH + H+ (R04737, EC 1.1.1.35). Catalysed by 3-hydroxyacyl-CoA dehydrogenase / enoyl-CoA hydratase / 3-hydroxybutyryl-CoA epimerase: fadJ; 3-hydroxyacyl-CoA dehydrogenase / enoyl-CoA hydratase / 3-hydroxybutyryl-CoA epimerase / enoyl-CoA isomerase: fadB.
(4) 3-Oxopalmitoyl-CoA <=> Tetradecanoyl-CoA + Acetyl-CoA. Tetradecanoyl-CoA + Acetyl-CoA <=> CoA + 3-Oxopalmitoyl-CoA (R03991, EC 2.3.1.16). Catalysed by acetyl-CoA acyltransferase: fadI (N643_10615), fadA (N643_17590).
(5) Tetradecanoyl-CoA => trans-Tetradec-2-enoyl-CoA. Tetradecanoyl-CoA + FAD <=> trans-Tetradec-2-enoyl-CoA + FADH2 (R03990, EC 1.3.99.-). Catalysed by acyl-CoA dehydrogenase: fadE.
(6) trans-Tetradec-2-enoyl-CoA <=> (S)-3-Hydroxytetradecanoyl-CoA. (S)-3-Hydroxytetradecanoyl-CoA <=> trans-Tetradec-2-enoyl-CoA + H2O (R04740, EC 4.2.1.17). Catalysed by 3-hydroxyacyl-CoA dehydrogenase / enoyl-CoA hydratase / 3-hydroxybutyryl-CoA epimerase: fadJ; 3-hydroxyacyl-CoA dehydrogenase / enoyl-CoA hydratase / 3-hydroxybutyryl-CoA epimerase / enoyl-CoA isomerase: fadB.
(7) (S)-3-Hydroxytetradecanoyl-CoA <=> 3-Oxotetradecanoyl-CoA. (S)-3-Hydroxytetradecanoyl-CoA + NAD+ <=> 3-Oxotetradecanoyl-CoA + NADH (R04739, EC 1.1.1.35). Catalysed by 3-hydroxyacyl-CoA dehydrogenase / enoyl-CoA hydratase / 3-hydroxybutyryl-CoA epimerase: fadJ; 3-hydroxyacyl-CoA dehydrogenase / enoyl-CoA hydratase / 3-hydroxybutyryl-CoA epimerase / enoyl-CoA isomerase: fadB.
(8) 3-Oxotetradecanoyl-CoA <=> Lauroyl-CoA + Acetyl-CoA. Lauroyl-CoA + Acetyl-CoA <=> CoA + 3-Oxotetradecanoyl-CoA (R03858, EC 2.3.1.16). Catalysed by acetyl-CoA acyltransferase: fadI, fadA.
(9) Lauroyl-CoA => 2-trans-Dodecenoyl-CoA. Lauroyl-CoA + FAD <=> 2-trans-Dodecenoyl-CoA + FADH2 (R03857, EC 1.3.99.-). Catalysed by acyl-CoA dehydrogenase: fadE.
(10) 2-trans-Dodecenoyl-CoA <=> (S)-3-Hydroxydodecanoyl-CoA. (S)-3-Hydroxydodecanoyl-CoA <=> 2-trans-Dodecenoyl-CoA + H2O (R04170, EC 4.2.1.17). Catalysed by 3-hydroxyacyl-CoA dehydrogenase / enoyl-CoA hydratase / 3-hydroxybutyryl-CoA epimerase: fadJ; 3-hydroxyacyl-CoA dehydrogenase / enoyl-CoA hydratase / 3-hydroxybutyryl-CoA epimerase / enoyl-CoA isomerase: fadB.
(11) (S)-3-Hydroxydodecanoyl-CoA <=> 3-Oxododecanoyl-CoA. (S)-3-Hydroxydodecanoyl-CoA + NAD+ <=> 3-Oxododecanoyl-CoA + NADH + H+ (R04741, EC 1.1.1.35). Catalysed by 3-hydroxyacyl-CoA dehydrogenase / enoyl-CoA hydratase / 3-hydroxybutyryl-CoA epimerase: fadJ; 3-hydroxyacyl-CoA dehydrogenase / enoyl-CoA hydratase / 3-hydroxybutyryl-CoA epimerase / enoyl-CoA isomerase: fadB.
(12) 3-Oxododecanoyl-CoA <=> Decanoyl-CoA + Acetyl-CoA. Decanoyl-CoA + Acetyl-CoA <=> CoA + 3-Oxododecanoyl-CoA (R04742, EC 2.3.1.16). Catalysed by acetyl-CoA acyltransferase: fadI, fadA.
(13) Decanoyl-CoA => trans-Dec-2-enoyl-CoA. Decanoyl-CoA + FAD <=> trans-Dec-2-enoyl-CoA + FADH2 (R04754, EC 1.3.99.-). Catalysed by acyl-CoA dehydrogenase: fadE.
(14) trans-Dec-2-enoyl-CoA <=> (S)-Hydroxydecanoyl-CoA. (S)-Hydroxydecanoyl-CoA <=> trans-Dec-2-enoyl-CoA + H2O (R04744, EC 4.2.1.17). Catalysed by 3-hydroxyacyl-CoA dehydrogenase / enoyl-CoA hydratase / 3-hydroxybutyryl-CoA epimerase: fadJ; 3-hydroxyacyl-CoA dehydrogenase / enoyl-CoA hydratase / 3-hydroxybutyryl-CoA epimerase / enoyl-CoA isomerase: fadB.
(15) (S)-Hydroxydecanoyl-CoA <=> 3-Oxodecanoyl-CoA. Reaction R04743. No gene is listed for this step.
(16) 3-Oxodecanoyl-CoA <=> Octanoyl-CoA + Acetyl-CoA. Octanoyl-CoA + Acetyl-CoA <=> CoA + 3-Oxodecanoyl-CoA (R03778, EC 2.3.1.16). Catalysed by acetyl-CoA acyltransferase: fadI, fadA.
(17) Octanoyl-CoA => trans-Oct-2-enoyl-CoA. Octanoyl-CoA + FAD <=> trans-Oct-2-enoyl-CoA + FADH2 (R03777, EC 1.3.99.-). Catalysed by acyl-CoA dehydrogenase: fadE.
(18) trans-Oct-2-enoyl-CoA <=> (S)-3-Hydroxyoctanoyl-CoA. (S)-3-Hydroxyoctanoyl-CoA <=> trans-Oct-2-enoyl-CoA + H2O (R04746, EC 4.2.1.17). Catalysed by 3-hydroxyacyl-CoA dehydrogenase / enoyl-CoA hydratase / 3-hydroxybutyryl-CoA epimerase: fadJ; 3-hydroxyacyl-CoA dehydrogenase / enoyl-CoA hydratase / 3-hydroxybutyryl-CoA epimerase / enoyl-CoA isomerase: fadB.
(19) (S)-3-Hydroxyoctanoyl-CoA <=> 3-Oxooctanoyl-CoA. (S)-3-Hydroxyoctanoyl-CoA + NAD+ <=> 3-Oxooctanoyl-CoA + NADH + H+ (R04745, EC 1.1.1.35). Catalysed by 3-hydroxyacyl-CoA dehydrogenase / enoyl-CoA hydratase / 3-hydroxybutyryl-CoA epimerase: fadJ; 3-hydroxyacyl-CoA dehydrogenase / enoyl-CoA hydratase / 3-hydroxybutyryl-CoA epimerase / enoyl-CoA isomerase: fadB.
(20) 3-Oxooctanoyl-CoA <=> Hexanoyl-CoA + Acetyl-CoA. Hexanoyl-CoA + Acetyl-CoA <=> CoA + 3-Oxooctanoyl-CoA (R04747, EC 2.3.1.16). Catalysed by acetyl-CoA acyltransferase: fadI, fadA.
(21) Hexanoyl-CoA => trans-Hex-2-enoyl-CoA. Hexanoyl-CoA + FAD <=> trans-Hex-2-enoyl-CoA + FADH2 (R04751, EC 1.3.99.-). Catalysed by acyl-CoA dehydrogenase: fadE.
(22) trans-Hex-2-enoyl-CoA <=> (S)-Hydroxyhexanoyl-CoA. (S)-Hydroxyhexanoyl-CoA <=> trans-Hex-2-enoyl-CoA + H2O (R04749, EC 4.2.1.17). Catalysed by 3-hydroxyacyl-CoA dehydrogenase / enoyl-CoA hydratase / 3-hydroxybutyryl-CoA epimerase: fadJ; 3-hydroxyacyl-CoA dehydrogenase / enoyl-CoA hydratase / 3-hydroxybutyryl-CoA epimerase / enoyl-CoA isomerase: fadB.
(23) (S)-Hydroxyhexanoyl-CoA <=> 3-Oxohexanoyl-CoA. (S)-Hydroxyhexanoyl-CoA + NAD+ <=> 3-Oxohexanoyl-CoA + NADH + H+ (R04748, EC 1.1.1.35). Catalysed by 3-hydroxyacyl-CoA dehydrogenase / enoyl-CoA hydratase / 3-hydroxybutyryl-CoA epimerase: fadJ; 3-hydroxyacyl-CoA dehydrogenase / enoyl-CoA hydratase / 3-hydroxybutyryl-CoA epimerase / enoyl-CoA isomerase: fadB.
(24) 3-Oxohexanoyl-CoA <=> Butanoyl-CoA + Acetyl-CoA. Acetyl-CoA + Butanoyl-CoA <=> CoA + 3-Oxohexanoyl-CoA (R01177, EC 2.3.1.16, 2.3.1.9). Catalysed by acetyl-CoA C-acetyltransferase: N643_12865; acetyl-CoA acyltransferase: fadI, fadA.
(25) Butanoyl-CoA => Crotonoyl-CoA. Butanoyl-CoA + FAD <=> FADH2 + Crotonoyl-CoA (R01175, EC 1.3.99.-). Catalysed by acyl-CoA dehydrogenase: fadE.
(26) Crotonoyl-CoA <=> (S)-3-Hydroxybutanoyl-CoA. (S)-3-Hydroxybutanoyl-CoA <=> Crotonoyl-CoA + H2O (R03026, EC 4.2.1.17). Catalysed by 3-hydroxyacyl-CoA dehydrogenase / enoyl-CoA hydratase / 3-hydroxybutyryl-CoA epimerase: fadJ; 3-hydroxyacyl-CoA dehydrogenase / enoyl-CoA hydratase / 3-hydroxybutyryl-CoA epimerase / enoyl-CoA isomerase: fadB.
(27) (S)-3-Hydroxybutanoyl-CoA <=> Acetoacetyl-CoA. (S)-3-Hydroxybutanoyl-CoA + NAD+ <=> Acetoacetyl-CoA + NADH + H+ (R01975, EC 1.1.1.35). Catalysed by 3-hydroxyacyl-CoA dehydrogenase / enoyl-CoA hydratase / 3-hydroxybutyryl-CoA epimerase: fadJ; 3-hydroxyacyl-CoA dehydrogenase / enoyl-CoA hydratase / 3-hydroxybutyryl-CoA epimerase / enoyl-CoA isomerase: fadB.
(28) Acetoacetyl-CoA <=> Acetyl-CoA. 2 Acetyl-CoA <=> CoA + Acetoacetyl-CoA (R00238, EC 2.3.1.16, 2.3.1.9). Catalysed by acetyl-CoA C-acetyltransferase: N643_12865; acetyl-CoA acyltransferase: fadI, fadA.

[Further reactions]
* Hexadecanoic acid <=> Palmitoyl-CoA. ATP + Hexadecanoic acid + CoA <=> AMP + Palmitoyl-CoA + Diphosphate (R01280, EC 6.2.1.3). Catalysed by long-chain-fatty-acid---CoA ligase: N643_08135.
* (S)-3-Hydroxybutanoyl-CoA <=> (R)-3-Hydroxybutanoyl-CoA (R03276, EC 5.1.2.3). Catalysed by 3-hydroxyacyl-CoA dehydrogenase / enoyl-CoA hydratase / 3-hydroxybutyryl-CoA epimerase: fadJ; 3-hydroxyacyl-CoA dehydrogenase / enoyl-CoA hydratase / 3-hydroxybutyryl-CoA epimerase / enoyl-CoA isomerase: fadB.
* Acyl-carrier protein + Long-chain fatty acid <=> Long-chain acyl-[acyl-carrier protein]. ATP + Long-chain fatty acid + Acyl-carrier protein <=> AMP + Diphosphate + Long-chain acyl-[acyl-carrier protein] (R01406, EC 6.2.1.20). Catalysed by acyl-[acyl-carrier-protein]-phospholipid O-acyltransferase / long-chain-fatty-acid--[acyl-carrier-protein] ligase: N643_12810.
* cis,cis-3,6-Dodecadienoyl-CoA <=> trans,cis-Lauro-2,6-dienoyl-CoA (R04756, EC 5.3.3.8). Catalysed by 3-hydroxyacyl-CoA dehydrogenase / enoyl-CoA hydratase / 3-hydroxybutyryl-CoA epimerase / enoyl-CoA isomerase: fadB.
* Primary alcohol <=> Aldehyde. Primary alcohol + NAD+ <=> Aldehyde + NADH + H+ (R00623, EC 1.1.1.1). Catalysed by alcohol dehydrogenase: N643_17870; S-(hydroxymethyl)glutathione dehydrogenase / alcohol dehydrogenase: N643_07020; acetaldehyde dehydrogenase / alcohol dehydrogenase: N643_07770; alcohol dehydrogenase, propanol-preferring: adhP (N643_06675); alcohol dehydrogenase: N643_16215, N643_17870.

[Compounds on the reference map, across all species]
CoA; Acetyl-CoA; Aldehyde; Butanoyl-CoA; Palmitoyl-CoA; Fatty acid; Primary alcohol; Acyl-carrier protein; Hexadecanoic acid; Acetoacetyl-CoA; Reduced rubredoxin; Oxidized rubredoxin; Glutarate; Hexadecanal; Glutaryl-CoA; Long-chain fatty acid; 1-Hexadecanol; Crotonoyl-CoA; (S)-3-Hydroxybutanoyl-CoA; Alkane; Lauroyl-CoA; Octanoyl-CoA; Tetradecanoyl-CoA; L-Palmitoylcarnitine; 2-trans-Dodecenoyl-CoA; omega-Hydroxy fatty acid; (R)-3-Hydroxybutanoyl-CoA; alpha-Hydroxy fatty acid; (S)-3-Hydroxyhexadecanoyl-CoA; 3-Oxopalmitoyl-CoA; (S)-3-Hydroxytetradecanoyl-CoA; 3-Oxotetradecanoyl-CoA; (S)-3-Hydroxydodecanoyl-CoA; 3-Oxododecanoyl-CoA; (S)-Hydroxydecanoyl-CoA; 3-Oxodecanoyl-CoA; (S)-3-Hydroxyoctanoyl-CoA; 3-Oxooctanoyl-CoA; (S)-Hydroxyhexanoyl-CoA; 3-Oxohexanoyl-CoA; Hexanoyl-CoA; trans-Hex-2-enoyl-CoA; trans-Hexadec-2-enoyl-CoA; trans-Tetradec-2-enoyl-CoA; Decanoyl-CoA; trans-Dec-2-enoyl-CoA; trans-Oct-2-enoyl-CoA; trans,cis-Lauro-2,6-dienoyl-CoA; cis,cis-3,6-Dodecadienoyl-CoA; Long-chain acyl-[acyl-carrier protein]

This pathway is Fatty acid degradation - Salmonella bongori serovar 48:z41:--.
KEGG pathway sbv00071
Class: Metabolism > Lipid metabolism

[Modules complete in this genome]
* beta-Oxidation, acyl-CoA synthesis (M00086)
* beta-Oxidation (M00087)

[Related pathways]
* Citrate cycle (TCA cycle); Fatty acid biosynthesis; Glycerolipid metabolism; Glyoxylate and dicarboxylate metabolism; Butanoate metabolism
